# Biosynthesis of secondary metabolites - Argentina anserina (silverweed cinquefoil) (part 4 of 4)
KEGG pathway aans01110
Organism: Argentina anserina (silverweed cinquefoil) (Eukaryotes > Plants > Eudicots > Rose family)
Derived from the reference map by orthology, which does not show that the pathway is active here.
Only part of this genome's gene assignments is listed here.

Further reactions:
alpha-D-Glucose 6-phosphate <=> D-Fructose 6-phosphate (R13199, EC 5.3.1.9). Catalysed by glucose-6-phosphate isomerase: 126784764, 126793110.
D-Glucose 1-phosphate <=> D-Glucose 6-phosphate (R08639, EC 5.4.2.2). Catalysed by phosphoglucomutase: 126791294, 126804117.
D-Glucose 6-phosphate <=> D-Glucose. ATP + D-Glucose <=> ADP + D-Glucose 6-phosphate (R00299, EC 2.7.1.1). Catalysed by hexokinase: 126782433, 126800785, 126801569, 126805071.
D-Gluconic acid <=> 6-Phospho-D-gluconate. ATP + D-Gluconic acid <=> ADP + 6-Phospho-D-gluconate (R01737, EC 2.7.1.12). Catalysed by gluconokinase: 126801592.
D-Glucose 6-phosphate <=> D-Fructose 6-phosphate (R00771, EC 5.3.1.9). Catalysed by glucose-6-phosphate isomerase: 126784764, 126793110.
D-Glucose 6-phosphate <=> 1D-myo-Inositol 3-phosphate (R07324, EC 5.5.1.4). Catalysed by myo-inositol-1-phosphate synthase: 126795825.
1D-myo-Inositol 3-phosphate <=> myo-Inositol. 1D-myo-Inositol 3-phosphate + H2O <=> myo-Inositol + Orthophosphate (R01187, EC 3.1.3.25). Catalysed by myo-inositol-1(or 4)-monophosphatase: 126787196; inositol-phosphate phosphatase / L-galactose 1-phosphate phosphatase: 126785986; inositol-phosphate phosphatase / L-galactose 1-phosphate phosphatase / histidinol-phosphatase: 126783890.
1D-myo-Inositol 3-phosphate <=> myo-Inositol. ATP + myo-Inositol <=> ADP + 1D-myo-Inositol 3-phosphate (R07279, EC 2.7.1.64). Catalysed by 1D-myo-inositol 3-kinase: 126788888.
Starch <=> D-Glucose 1-phosphate. Starch + Orthophosphate <=> Amylose + D-Glucose 1-phosphate (R02111, EC 2.4.1.1). Catalysed by glycogen phosphorylase: 126787601, 126789220, 126790227, 126801123; 4-alpha-glucanotransferase: 126782473, 126803752.
Starch <=> Maltose + Dextrin. Starch <=> Dextrin + Maltose (R02112, EC 3.2.1.1, 3.2.1.2). Catalysed by alpha-amylase: 126783351, 126783587, 126790225, 126798094; beta-amylase: 126789902, 126793209, 126794382, 126794620, 126798939, 126802762, 126802764.
Maltodextrin <=> Maltose. Maltodextrin + H2O <=> Maltose (R11262, EC 3.2.1.1, 3.2.1.2). Catalysed by alpha-amylase: 126783351, 126783587, 126790225, 126798094; beta-amylase: 126789902, 126793209, 126794382, 126794620, 126798939, 126802762, 126802764.
alpha,alpha-Trehalose <=> D-Glucose. alpha,alpha-Trehalose + H2O <=> 2 D-Glucose (R00010, EC 3.2.1.28). Catalysed by alpha,alpha-trehalase: 126794325.
Naringenin <=> Eriodictyol. Naringenin + [Reduced NADPH---hemoprotein reductase] + Oxygen <=> Eriodictyol + [Oxidized NADPH---hemoprotein reductase] + H2O (R02442, EC 1.14.14.82). Catalysed by flavonoid 3'-monooxygenase: 126793096.
Eriodictyol <=> Taxifolin. Eriodictyol + 2-Oxoglutarate + Oxygen <=> Taxifolin + Succinate + CO2 (R03640, EC 1.14.11.9). Catalysed by naringenin 3-dioxygenase: 126785271.
Isoquercitrin <=> Quercetin 3-O-beta-D-glucosyl-(1->2)-beta-D-glucoside. Isoquercitrin + UDP-glucose <=> Quercetin 3-O-beta-D-glucosyl-(1->2)-beta-D-glucoside + UDP (R06812, EC 2.4.1.239). Catalysed by flavonol-3-O-glucoside/galactoside glucosyltransferase: 126788803.
Myricetin <=> Laricitrin. Myricetin + S-Adenosyl-L-methionine <=> Laricitrin + S-Adenosyl-L-homocysteine (R06815, EC 2.1.1.267). Catalysed by flavonoid O-methyltransferase: 126795993, 126795995.
Laricitrin <=> Syringetin. Laricitrin + S-Adenosyl-L-methionine <=> Syringetin + S-Adenosyl-L-homocysteine (R06816, EC 2.1.1.267). Catalysed by flavonoid O-methyltransferase: 126795993, 126795995.
Pentahydroxyflavanone <=> Dihydromyricetin. Pentahydroxyflavanone + 2-Oxoglutarate + Oxygen <=> Dihydromyricetin + Succinate + CO2 (R05039, EC 1.14.11.9). Catalysed by naringenin 3-dioxygenase: 126785271.
Apigenin <=> Luteolin. Apigenin + [Reduced NADPH---hemoprotein reductase] + Oxygen <=> Luteolin + [Oxidized NADPH---hemoprotein reductase] + H2O (R06537, EC 1.14.14.82). Catalysed by flavonoid 3'-monooxygenase: 126793096.
Succinate <=> Succinyl-CoA. GTP + Succinate + CoA <=> GDP + Orthophosphate + Succinyl-CoA (R00432, EC 6.2.1.4). Catalysed by succinyl-CoA synthetase alpha subunit: 126793988; succinyl-CoA synthetase beta subunit: 126785006.
Succinate <=> Succinyl-CoA. ITP + Succinate + CoA <=> IDP + Orthophosphate + Succinyl-CoA (R00727, EC 6.2.1.4). Catalysed by succinyl-CoA synthetase alpha subunit: 126793988; succinyl-CoA synthetase beta subunit: 126785006.
Succinate <=> Fumarate. Quinone + Succinate <=> Hydroquinone + Fumarate (R02164, EC 1.3.5.1). Catalysed by succinate dehydrogenase (ubiquinone) flavoprotein subunit: 126797307; succinate dehydrogenase (ubiquinone) cytochrome b560 subunit: 126785208.
O-Phospho-L-homoserine <=> L-Cystathionine. O-Phospho-L-homoserine + L-Cysteine <=> L-Cystathionine + Orthophosphate (R13363, EC 2.5.1.160). Catalysed by plant cystathionine gamma-synthase: 126797785.
L-Threonine <=> Glycine. L-Threonine <=> Glycine + Acetaldehyde (R00751, EC 4.1.2.48). Catalysed by threonine aldolase: 126797628.
Abscisate <=> Abscisic acid glucose ester. Abscisate + UDP-glucose <=> Abscisic acid glucose ester + UDP (R07575, EC 2.4.1.263). Catalysed by abscisate beta-glucosyltransferase: 126785368.
dTDP-L-rhamnose <=> dTDP-4-oxo-6-deoxy-D-glucose. dTDP-L-rhamnose + NADP+ <=> dTDP-4-oxo-6-deoxy-D-glucose + NADPH + H+ (R08935, EC 1.1.1.-). Catalysed by 3,5-epimerase/4-reductase: 126794524.
Geranyl diphosphate <=> all-trans-Nonaprenyl diphosphate. Geranyl diphosphate + 7 Isopentenyl diphosphate <=> all-trans-Nonaprenyl diphosphate + 7 Diphosphate (R09250, EC 2.5.1.84). Catalysed by all-trans-nonaprenyl-diphosphate synthase: 126786060.
Geranyl diphosphate <=> Geranyl phosphate. Geranyl diphosphate + H2O <=> Geranyl phosphate + Orthophosphate (R11551, EC 3.6.1.68). Catalysed by geranyl diphosphate phosphohydrolase: 126790459.
delta-Carotene <=> epsilon-Carotene (R07840, EC 5.5.1.18). Catalysed by lycopene epsilon-cyclase: 126783077.
beta-Carotene <=> 9-cis-beta-Carotene (R10282, EC 5.2.1.14). Catalysed by beta-carotene isomerase: 126785319.
9-cis-beta-Carotene <=> 9-cis-10'-Apo-beta-carotenal. 9-cis-beta-Carotene + Oxygen <=> 9-cis-10'-Apo-beta-carotenal + beta-Ionone (R10557, EC 1.13.11.68). Catalysed by 9-cis-beta-carotene 9',10'-cleaving dioxygenase: 126803302.
9-cis-10'-Apo-beta-carotenal <=> Carlactone. 9-cis-10'-Apo-beta-carotenal + 2 Oxygen <=> Carlactone + (2E,4E,6E)-7-Hydroxy-4-methylhepta-2,4,6-trienal (R10558, EC 1.13.11.69). Catalysed by carlactone synthase / all-trans-10'-apo-beta-carotenal 13,14-cleaving dioxygenase: 126783307.
Violaxanthin <=> Capsorubin (R07320, EC 5.3.99.8). Catalysed by capsanthin/capsorubin synthase: 126788980.
Antheraxanthin <=> Capsanthin (R07321, EC 5.3.99.8). Catalysed by capsanthin/capsorubin synthase: 126788980.
Dihydrokaempferol <=> Taxifolin. Dihydrokaempferol + [Reduced NADPH---hemoprotein reductase] + Oxygen <=> Taxifolin + [Oxidized NADPH---hemoprotein reductase] + H2O (R03124, EC 1.14.14.82). Catalysed by flavonoid 3'-monooxygenase: 126793096.
Kaempferol <=> Quercetin. Kaempferol + [Reduced NADPH---hemoprotein reductase] + Oxygen <=> Quercetin + [Oxidized NADPH---hemoprotein reductase] + H2O (R06538, EC 1.14.14.82). Catalysed by flavonoid 3'-monooxygenase: 126793096.
Kaempferol 3-O-glucoside <=> Kaempferol 3-O-beta-D-glucosyl-(1->2)-beta-D-glucoside. Kaempferol 3-O-glucoside + UDP-glucose <=> Kaempferol 3-O-beta-D-glucosyl-(1->2)-beta-D-glucoside + UDP (R06804, EC 2.4.1.239). Catalysed by flavonol-3-O-glucoside/galactoside glucosyltransferase: 126788803.
Kaempferol-3-O-galactoside <=> Kaempferol 3-O-beta-D-glucosylgalactoside. Kaempferol-3-O-galactoside + UDP-glucose <=> Kaempferol 3-O-beta-D-glucosylgalactoside + UDP (R08128, EC 2.4.1.-). Catalysed by flavonol-3-O-glucoside/galactoside glucosyltransferase: 126788803.
cis-3,4-Leucopelargonidin <=> Dihydrokaempferol. cis-3,4-Leucopelargonidin + 2-Oxoglutarate + Oxygen <=> Dihydrokaempferol + Succinate + CO2 + H2O (R06540, EC 1.14.20.4). Catalysed by anthocyanidin synthase: 126793759.
cis-3,4-Leucopelargonidin <=> Afzelechin. cis-3,4-Leucopelargonidin + NADPH + H+ <=> Afzelechin + NADP+ + H2O (R06615, EC 1.17.1.3). Catalysed by leucoanthocyanidin reductase: 126790297.
Aminofructose 6-phosphate <=> Iminoerythrose 4-phosphate. Aminofructose 6-phosphate + D-Ribose 5-phosphate <=> Iminoerythrose 4-phosphate + Sedoheptulose 7-phosphate (R06590, EC 2.2.1.1). Catalysed by transketolase: 126804105.
Cadaverine <=> 5-Aminopentanal. Cadaverine + H2O + Oxygen <=> 5-Aminopentanal + Ammonia + Hydrogen peroxide (R06740, EC 1.4.3.21). Catalysed by primary-amine oxidase: 126791647, 126794443.
AMP <=> ADP. ADP + H2O <=> AMP + Orthophosphate (R00122, EC 3.6.1.5). Catalysed by apyrase: 126789944; apyrase: 126782344.
AMP <=> ADP. ATP + AMP <=> 2 ADP (R00127, EC 2.7.4.3). Catalysed by adenylate kinase: 126794920.
AMP <=> IMP. AMP + H2O <=> IMP + Ammonia (R00181, EC 3.5.4.6). Catalysed by AMP deaminase: 126798391.
IMP <=> 1-(5'-Phosphoribosyl)-5-formamido-4-imidazolecarboxamide. IMP + H2O <=> 1-(5'-Phosphoribosyl)-5-formamido-4-imidazolecarboxamide (R01127, EC 3.5.4.10). Catalysed by phosphoribosylaminoimidazolecarboxamide formyltransferase / IMP cyclohydrolase: 126803235.
IMP <=> Xanthosine 5'-phosphate. IMP + NAD+ + H2O <=> Xanthosine 5'-phosphate + NADH + H+ (R01130, EC 1.1.1.205). Catalysed by IMP dehydrogenase: 126788679.
Xanthosine 5'-phosphate <=> Xanthine. Xanthosine 5'-phosphate + Diphosphate <=> Xanthine + 5-Phospho-alpha-D-ribose 1-diphosphate (R02142, EC 2.4.2.8). Catalysed by hypoxanthine phosphoribosyltransferase: 126785411.
L-Asparagine <=> L-Aspartate. L-Asparagine + H2O <=> L-Aspartate + Ammonia (R00485, EC 3.5.1.1). Catalysed by L-asparaginase / beta-aspartyl-peptidase: 126788088, 126793508.
Sulfate <=> Adenylyl sulfate. ATP + Sulfate <=> Diphosphate + Adenylyl sulfate (R00529, EC 2.7.7.4). Catalysed by 3'-phosphoadenosine 5'-phosphosulfate synthase: 126782771, 126790007.
N-Acetylornithine <=> L-Ornithine. N-Acetylornithine + H2O <=> Acetate + L-Ornithine (R00669, EC 3.5.1.16). Catalysed by acetylornithine deacetylase: 126793622.
(S)-Lactate <=> Pyruvate. (S)-Lactate + NAD+ <=> Pyruvate + NADH + H+ (R00703, EC 1.1.1.27). Catalysed by L-lactate dehydrogenase: 126793286.
Ethanol <=> Acetaldehyde. Ethanol + NADP+ <=> Acetaldehyde + NADPH + H+ (R00746, EC 1.1.1.2). Catalysed by alcohol dehydrogenase (NADP+): 126790605, 126800422, 126801061.
5-Phosphoribosylamine <=> 5-Phospho-alpha-D-ribose 1-diphosphate. 5-Phosphoribosylamine + Diphosphate + L-Glutamate <=> L-Glutamine + 5-Phospho-alpha-D-ribose 1-diphosphate + H2O (R01072, EC 2.4.2.14). Catalysed by amidophosphoribosyltransferase: 126782793.
Butanoyl-CoA <=> Crotonoyl-CoA. Butanoyl-CoA + FAD <=> FADH2 + Crotonoyl-CoA (R01175, EC 1.3.3.6, 1.3.8.7). Catalysed by acyl-CoA oxidase: 126793694; acyl-CoA dehydrogenase: 126792950.
L-Asparagine <=> 3-Cyano-L-alanine. L-Asparagine <=> 3-Cyano-L-alanine + H2O (R01267, EC 3.5.5.4, 4.2.1.65). Catalysed by beta-cyano-L-alanine hydratase/nitrilase: 126788370.
beta-D-Glucose <=> beta-D-Glucose 6-phosphate. ATP + beta-D-Glucose <=> ADP + beta-D-Glucose 6-phosphate (R01600, EC 2.7.1.1). Catalysed by hexokinase: 126782433, 126800785, 126801569, 126805071.
alpha-D-Glucose <=> alpha-D-Glucose 6-phosphate. ATP + alpha-D-Glucose <=> ADP + alpha-D-Glucose 6-phosphate (R01786, EC 2.7.1.1). Catalysed by hexokinase: 126782433, 126800785, 126801569, 126805071.
2-Hexaprenyl-3-methyl-5-hydroxy-6-methoxy-1,4-benzoquinone <=> Ubiquinone-6. 2-Hexaprenyl-3-methyl-5-hydroxy-6-methoxy-1,4-benzoquinone + S-Adenosyl-L-methionine <=> Ubiquinone-6 + S-Adenosyl-L-homocysteine (R02175, EC 2.1.1.64). Catalysed by polyprenyldihydroxybenzoate methyltransferase / 3-demethylubiquinol 3-O-methyltransferase: 126799305.
N-Acetylornithine <=> N-Acetyl-L-glutamate 5-semialdehyde. N-Acetylornithine + 2-Oxoglutarate <=> N-Acetyl-L-glutamate 5-semialdehyde + L-Glutamate (R02283, EC 2.6.1.11). Catalysed by acetylornithine aminotransferase: 126787672, 126801188.
Prunasin <=> Mandelonitrile. Prunasin + H2O <=> Mandelonitrile + D-Glucose (R02558, EC 3.2.1.21). Catalysed by beta-glucosidase: 126785313, 126786945, 126786946, 126787555, 126789111, 126789126, 126789426, 126789427, 126789429, 126789442, 126791942, 126797883, 126798995; beta-glucosidase: 126788459, 126789265, 126803222; beta-glucosidase: 126789027, 126795953, 126795954, 126796960.
Long-chain acyl-CoA <=> Long-chain fatty acid. Long-chain acyl-CoA + H2O <=> Long-chain fatty acid + CoA (R09450, EC 3.1.2.2). Catalysed by acyl-coenzyme A thioesterase 1/2/4: 126802768.
Long-chain acyl-CoA <=> Wax ester (R09474, EC 2.3.1.20). Catalysed by diacylglycerol/phytol O-acyltransferase: 126787480.
Long-chain alcohol <=> Wax ester. Long-chain acyl-CoA + Long-chain alcohol <=> CoA + Wax ester (R13459, EC 2.3.1.75). Catalysed by long-chain-alcohol O-fatty-acyltransferase: 126799789.
Prunasin <=> Amygdalin. Prunasin + D-Glucose <=> Amygdalin + H2O (R02985, EC 3.2.1.21). Catalysed by beta-glucosidase: 126785313, 126786945, 126786946, 126787555, 126789111, 126789126, 126789426, 126789427, 126789429, 126789442, 126791942, 126797883, 126798995; beta-glucosidase: 126788459, 126789265, 126803222; beta-glucosidase: 126789027, 126795953, 126795954, 126796960.
(S)-3-Hydroxybutanoyl-CoA <=> Crotonoyl-CoA. (S)-3-Hydroxybutanoyl-CoA <=> Crotonoyl-CoA + H2O (R03026, EC 4.2.1.17). Catalysed by enoyl-CoA hydratase: 126790392.
(S)-2-Methylbutanoyl-CoA <=> 2-Methylbut-2-enoyl-CoA. (S)-2-Methylbutanoyl-CoA + Acceptor <=> 2-Methylbut-2-enoyl-CoA + Reduced acceptor (R03172, EC 1.3.8.7). Catalysed by acyl-CoA dehydrogenase: 126792950.
Links (S)-2-Methylbutanoyl-CoA and CoA. (S)-2-Methylbutanoyl-CoA + Enzyme N6-(dihydrolipoyl)lysine <=> CoA + [Dihydrolipoyllysine-residue (2-methylpropanoyl)transferase] S-(2-methylbutanoyl)dihydrolipoyllysine (R03174, EC 2.3.1.168). Catalysed by 2-oxoisovalerate dehydrogenase E2 component (dihydrolipoyl transacylase): 126792003.
Lathosterol <=> 5alpha-Cholest-8-en-3beta-ol (R03353, EC 5.3.3.5). Catalysed by cholestenol Delta-isomerase: 126789933.
(3Z)-Phytochromobilin <=> Biliverdin. (3Z)-Phytochromobilin + 2 Oxidized ferredoxin <=> Biliverdin + 2 Reduced ferredoxin (R03678, EC 1.3.7.4). Catalysed by phytochromobilin:ferredoxin oxidoreductase: 126786715.
5-Phosphoribosylamine <=> 5'-Phosphoribosylglycinamide. ATP + 5-Phosphoribosylamine + Glycine <=> ADP + Orthophosphate + 5'-Phosphoribosylglycinamide (R04144, EC 6.3.4.13). Catalysed by phosphoribosylamine---glycine ligase: 126803011.
5'-Phosphoribosylglycinamide <=> 5'-Phosphoribosyl-N-formylglycinamide. 10-Formyltetrahydrofolate + 5'-Phosphoribosylglycinamide <=> Tetrahydrofolate + 5'-Phosphoribosyl-N-formylglycinamide (R04325, EC 2.1.2.2). Catalysed by phosphoribosylglycinamide formyltransferase: 126793231.
5'-Phosphoribosyl-N-formylglycinamide <=> 2-(Formamido)-N1-(5'-phosphoribosyl)acetamidine. ATP + 5'-Phosphoribosyl-N-formylglycinamide + L-Glutamine + H2O <=> ADP + Orthophosphate + 2-(Formamido)-N1-(5'-phosphoribosyl)acetamidine + L-Glutamate (R04463, EC 6.3.5.3). Catalysed by phosphoribosylformylglycinamidine synthase: 126793631.
2-(Formamido)-N1-(5'-phosphoribosyl)acetamidine <=> Aminoimidazole ribotide. ATP + 2-(Formamido)-N1-(5'-phosphoribosyl)acetamidine <=> ADP + Orthophosphate + Aminoimidazole ribotide (R04208, EC 6.3.3.1). Catalysed by phosphoribosylformylglycinamidine cyclo-ligase: 126783424.
1-(5-Phospho-D-ribosyl)-5-amino-4-imidazolecarboxylate <=> Aminoimidazole ribotide. 1-(5-Phospho-D-ribosyl)-5-amino-4-imidazolecarboxylate <=> Aminoimidazole ribotide + CO2 (R04209, EC 4.1.1.21). Catalysed by phosphoribosylaminoimidazole carboxylase: 126793871.
1-(5-Phospho-D-ribosyl)-5-amino-4-imidazolecarboxylate <=> 1-(5'-Phosphoribosyl)-5-amino-4-(N-succinocarboxamide)-imidazole. ATP + 1-(5-Phospho-D-ribosyl)-5-amino-4-imidazolecarboxylate + L-Aspartate <=> ADP + Orthophosphate + 1-(5'-Phosphoribosyl)-5-amino-4-(N-succinocarboxamide)-imidazole (R04591, EC 6.3.2.6). Catalysed by phosphoribosylaminoimidazole-succinocarboxamide synthase: 126794575.
1-(5'-Phosphoribosyl)-5-amino-4-(N-succinocarboxamide)-imidazole <=> 1-(5'-Phosphoribosyl)-5-amino-4-imidazolecarboxamide. 1-(5'-Phosphoribosyl)-5-amino-4-(N-succinocarboxamide)-imidazole <=> Fumarate + 1-(5'-Phosphoribosyl)-5-amino-4-imidazolecarboxamide (R04559, EC 4.3.2.2). Catalysed by adenylosuccinate lyase: 126793756.
1-(5'-Phosphoribosyl)-5-amino-4-imidazolecarboxamide <=> 1-(5'-Phosphoribosyl)-5-formamido-4-imidazolecarboxamide. 10-Formyltetrahydrofolate + 1-(5'-Phosphoribosyl)-5-amino-4-imidazolecarboxamide <=> Tetrahydrofolate + 1-(5'-Phosphoribosyl)-5-formamido-4-imidazolecarboxamide (R04560, EC 2.1.2.3). Catalysed by phosphoribosylaminoimidazolecarboxamide formyltransferase / IMP cyclohydrolase: 126803235.
(2S,3S)-3-Hydroxy-2-methylbutanoyl-CoA <=> 2-Methylbut-2-enoyl-CoA. (2S,3S)-3-Hydroxy-2-methylbutanoyl-CoA <=> 2-Methylbut-2-enoyl-CoA + H2O (R04204, EC 4.2.1.17). Catalysed by enoyl-CoA hydratase: 126790392.
Divinyl chlorophyllide a <=> Chlorophyllide. Divinyl chlorophyllide a + NADPH + H+ <=> Chlorophyllide + NADP+ (R06272, EC 1.3.1.75). Catalysed by divinyl chlorophyllide a 8-vinyl-reductase: 126791202.
Chlorophyllide <=> Protochlorophyllide. Chlorophyllide + NADP+ <=> Protochlorophyllide + NADPH + H+ (R03845, EC 1.3.1.33). Catalysed by protochlorophyllide reductase: 126785940.
Protochlorophyllide <=> Divinylprotochlorophyllide. Divinylprotochlorophyllide + NADPH + H+ <=> Protochlorophyllide + NADP+ (R06896, EC 1.3.1.75). Catalysed by divinyl chlorophyllide a 8-vinyl-reductase: 126791202.
Chlorophyllide <=> Chlorophyll a. Chlorophyllide + Phytyl diphosphate <=> Chlorophyll a + Diphosphate (R06284, EC 2.5.1.62). Catalysed by chlorophyll/bacteriochlorophyll a synthase: 126797934.
Chlorophyllide <=> 7(1)-Hydroxychlorophyllide a. Chlorophyllide + Oxygen + NADPH + H+ <=> 7(1)-Hydroxychlorophyllide a + H2O + NADP+ (R08203, EC 1.14.13.122). Catalysed by chlorophyllide a oxygenase: 126783322.
7(1)-Hydroxychlorophyllide a <=> Chlorophyllide b. 7(1)-Hydroxychlorophyllide a + Oxygen + NADPH + H+ <=> Chlorophyllide b + 2 H2O + NADP+ (R08204, EC 1.14.13.122). Catalysed by chlorophyllide a oxygenase: 126783322.
Chlorophyllide b <=> Chlorophyll b. Chlorophyllide b + Phytyl diphosphate <=> Chlorophyll b + Diphosphate (R09067, EC 2.5.1.62). Catalysed by chlorophyll/bacteriochlorophyll a synthase: 126797934.
Chlorophyll b <=> 7(1)-Hydroxychlorophyll a. 7(1)-Hydroxychlorophyll a + NAD+ <=> Chlorophyll b + NADH + H+ (R09069, EC 1.1.1.294). Catalysed by chlorophyll(ide) b reductase: 126787384.
7(1)-Hydroxychlorophyll a <=> Chlorophyll a. 7(1)-Hydroxychlorophyll a + 2 Reduced ferredoxin + 2 H+ <=> Chlorophyll a + 2 Oxidized ferredoxin + H2O (R09071, EC 1.17.7.2). Catalysed by 7-hydroxymethyl chlorophyll a reductase: 126790169.
Chlorophyll b <=> 7(1)-Hydroxychlorophyll a. 7(1)-Hydroxychlorophyll a + NADP+ <=> Chlorophyll b + NADPH + H+ (R09070, EC 1.1.1.294). Catalysed by chlorophyll(ide) b reductase: 126787384.
7(1)-Hydroxychlorophyllide a <=> Chlorophyllide b. 7(1)-Hydroxychlorophyllide a + NAD+ <=> Chlorophyllide b + NADH + H+ (R08914, EC 1.1.1.294). Catalysed by chlorophyll(ide) b reductase: 126787384.
7(1)-Hydroxychlorophyllide a <=> Chlorophyllide b. 7(1)-Hydroxychlorophyllide a + NADP+ <=> Chlorophyllide b + NADPH + H+ (R08915, EC 1.1.1.294). Catalysed by chlorophyll(ide) b reductase: 126787384.
Pheophorbide a <=> Red chlorophyll catabolite. Pheophorbide a + 2 Reduced ferredoxin + 2 H+ + Oxygen <=> Red chlorophyll catabolite + 2 Oxidized ferredoxin (R08921, EC 1.14.15.17). Catalysed by pheophorbide a oxygenase: 126786205.
Bacteriochlorophyllide a <=> Geranylgeranyl bacteriochlorophyllide a. Geranylgeranyl diphosphate + Bacteriochlorophyllide a <=> Geranylgeranyl bacteriochlorophyllide a + Diphosphate (R11514, EC 2.5.1.133). Catalysed by chlorophyll/bacteriochlorophyll a synthase: 126797934.
Divinyl chlorophyllide a <=> Divinylprotochlorophyllide. Divinyl chlorophyllide a + NADP+ <=> Divinylprotochlorophyllide + NADPH + H+ (R06286, EC 1.3.1.33). Catalysed by protochlorophyllide reductase: 126785940.
(-)-Epiafzelechin <=> Pelargonidin. (-)-Epiafzelechin + 2 NADP+ <=> Pelargonidin + 2 NADPH + H+ (R06541, EC 1.3.1.77). Catalysed by anthocyanidin reductase: 126786175.
(-)-Epicatechin <=> Cyanidin. (-)-Epicatechin + 2 NADP+ <=> Cyanidin + 2 NADPH + H+ (R06542, EC 1.3.1.77). Catalysed by anthocyanidin reductase: 126786175.
Cyanidin <=> Leucocyanidin. Cyanidin + Succinate + CO2 + 2 H2O <=> Leucocyanidin + 2-Oxoglutarate + Oxygen + H+ (R05036, EC 1.14.20.4). Catalysed by anthocyanidin synthase: 126793759.
Leucocyanidin <=> Taxifolin. Leucocyanidin + 2-Oxoglutarate + Oxygen <=> Taxifolin + Succinate + CO2 + H2O (R05723, EC 1.14.20.4). Catalysed by anthocyanidin synthase: 126793759.
Leucocyanidin <=> (+)-Catechin. Leucocyanidin + NADPH + H+ <=> (+)-Catechin + NADP+ + H2O (R06532, EC 1.17.1.3). Catalysed by leucoanthocyanidin reductase: 126790297.
(-)-Epigallocatechin <=> Delphinidin. (-)-Epigallocatechin + 2 NADP+ <=> Delphinidin + 2 NADPH + H+ (R06543, EC 1.3.1.77). Catalysed by anthocyanidin reductase: 126786175.
Delphinidin <=> Leucodelphinidin. Delphinidin + Succinate + CO2 + 2 H2O <=> Leucodelphinidin + 2-Oxoglutarate + Oxygen + H+ (R05037, EC 1.14.20.4). Catalysed by anthocyanidin synthase: 126793759.
Leucodelphinidin <=> (+)-Gallocatechin. Leucodelphinidin + NADPH + H+ <=> (+)-Gallocatechin + NADP+ + H2O (R06533, EC 1.17.1.3). Catalysed by leucoanthocyanidin reductase: 126790297.
Lathosterol <=> 7-Dehydrocholesterol. Lathosterol + 2 Ferrocytochrome b5 + Oxygen + 2 H+ <=> 7-Dehydrocholesterol + 2 Ferricytochrome b5 + 2 H2O (R07215, EC 1.14.19.20). Catalysed by Delta7-sterol 5-desaturase: 126783231.
1,7-Dimethylxanthine <=> 1,7-Dimethyluric acid. 1,7-Dimethylxanthine + Oxygen + H2O <=> 1,7-Dimethyluric acid + Hydrogen peroxide (R07977, EC 1.17.3.2). Catalysed by xanthine dehydrogenase/oxidase: 126786572.
(2E,6E)-Farnesol <=> trans,trans-Farnesyl phosphate. (2E,6E)-Farnesol + CTP <=> trans,trans-Farnesyl phosphate + CDP (R09849, EC 2.7.1.216). Catalysed by farnesol kinase: 126788102.
(+)-Secoisolariciresinol <=> (-)-Lariciresinol. (+)-Secoisolariciresinol + NADP+ <=> (-)-Lariciresinol + NADPH + H+ (R10228, EC 1.23.1.4). Catalysed by pinoresinol/lariciresinol reductase: 126794693, 126794822, 126794823.
(-)-Lariciresinol <=> (-)-Pinoresinol. (-)-Lariciresinol + NADP+ <=> (-)-Pinoresinol + NADPH + H+ (R10227, EC 1.23.1.3). Catalysed by pinoresinol/lariciresinol reductase: 126794693, 126794822, 126794823.
(2E,6E)-Farnesol <=> 2-trans,6-trans-Farnesal. (2E,6E)-Farnesol + NAD+ <=> 2-trans,6-trans-Farnesal + NADH + H+ (R10412, EC 1.1.1.354). Catalysed by NAD+-dependent farnesol dehydrogenase: 126783400.
Very-long-chain (3R)-3-hydroxyacyl-CoA <=> Very-long-chain 3-oxoacyl-CoA. Very-long-chain (3R)-3-hydroxyacyl-CoA + NADP+ <=> Very-long-chain 3-oxoacyl-CoA + NADPH + H+ (R10826, EC 1.1.1.330). Catalysed by 17beta-estradiol 17-dehydrogenase / very-long-chain 3-oxoacyl-CoA reductase: 126792700.
Very-long-chain (3R)-3-hydroxyacyl-CoA <=> Very-long-chain trans-2,3-dehydroacyl-CoA. Very-long-chain (3R)-3-hydroxyacyl-CoA <=> Very-long-chain trans-2,3-dehydroacyl-CoA + H2O (R10827, EC 4.2.1.134). Catalysed by very-long-chain (3R)-3-hydroxyacyl-CoA dehydratase: 126786050.
Very-long-chain trans-2,3-dehydroacyl-CoA <=> Very-long-chain acyl-CoA. Very-long-chain acyl-CoA + NADP+ <=> Very-long-chain trans-2,3-dehydroacyl-CoA + NADPH + H+ (R10828, EC 1.3.1.93). Catalysed by very-long-chain enoyl-CoA reductase: 126802480.
Bacteriochlorophyll a <=> Geranylgeranyl bacteriochlorophyllide a. Bacteriochlorophyll a + 3 NADP+ <=> Geranylgeranyl bacteriochlorophyllide a + 3 NADPH + 3 H+ (R11226, EC 1.3.1.111). Catalysed by geranylgeranyl diphosphate/geranylgeranyl-bacteriochlorophyllide a reductase: 126794490.
Dihydro-4-coumaroyl-CoA <=> Phloretin. Dihydro-4-coumaroyl-CoA + 3 Malonyl-CoA <=> Phloretin + 4 CoA + 3 CO2 (R12117, EC 2.3.1.74). Catalysed by chalcone synthase: 126802910.
Phloretin <=> Phlorizin. UDP-glucose + Phloretin <=> UDP + Phlorizin (R12088, EC 2.4.1.357). Catalysed by phlorizin synthase: 126793416.
9-Hydroxy-12-oxo-10(E),15(Z)-octadecadienoic acid <=> 9-Hydroxy-12-oxo-15(Z)-octadecenoic acid. 9-Hydroxy-12-oxo-10(E),15(Z)-octadecadienoic acid + NADPH + H+ <=> 9-Hydroxy-12-oxo-15(Z)-octadecenoic acid + NADP+ (R12141, EC 1.3.1.-). Catalysed by chloroplastic oxoene reductase: 126782752.
Links (11R)-Carlactonoic acid and (11R)-Methyl carlactonoate. (11R)-Carlactonoic acid + S-Adenosyl-L-methionine <=> (11R)-Methyl carlactonoate + S-Adenosyl-L-homocysteine (R13561, EC 2.1.1.-). Catalysed by carlactonoate methyltransferase: 126800015.
UDP-glucose <=> D-Glucose 1-phosphate. UDP-glucose + H2O <=> UMP + D-Glucose 1-phosphate (R00287, EC 3.6.1.9). Catalysed by ectonucleotide pyrophosphatase/phosphodiesterase family member 1/3: 126798922, 126798930.
UDP-glucose <=> D-Glucose 1-phosphate. UTP + D-Glucose 1-phosphate <=> Diphosphate + UDP-glucose (R00289, EC 2.7.7.64, 2.7.7.9). Catalysed by UTP--glucose-1-phosphate uridylyltransferase: 126786655; UDP-sugar pyrophosphorylase: 126783217.
UDP-glucose <=> Amylose. UDP-glucose + Amylose <=> UDP + Amylose (R00292, EC 2.4.1.242). Catalysed by granule-bound starch synthase: 126793310, 126802035.
D-Fructose <=> D-Fructose 6-phosphate. ATP + D-Fructose <=> ADP + D-Fructose 6-phosphate (R00760, EC 2.7.1.1, 2.7.1.4). Catalysed by hexokinase: 126782433, 126800785, 126801569, 126805071; fructokinase: 126782963, 126790614, 126791853, 126802038, 126803520, 126804139.
UDP-glucose <=> Sucrose 6'-phosphate. UDP-glucose + D-Fructose 6-phosphate <=> UDP + Sucrose 6'-phosphate (R00766, EC 2.4.1.14). Catalysed by sucrose-phosphate synthase: 126782141, 126790132, 126805133.
Sucrose 6'-phosphate <=> Sucrose. Sucrose 6'-phosphate + H2O <=> Sucrose + Orthophosphate (R00805, EC 3.1.3.24). Catalysed by sucrose-6-phosphatase: 126800183, 126800198, 126801603.
Sucrose <=> D-Fructose. Sucrose + H2O <=> D-Fructose + D-Glucose (R00801, EC 3.2.1.20, 3.2.1.26). Catalysed by alpha-glucosidase: 126786685, 126786688; beta-fructofuranosidase: 126794066, 126798219, 126798271, 126801064, 126802007.
Sucrose <=> UDP-glucose. UDP-glucose + D-Fructose <=> UDP + Sucrose (R00806, EC 2.4.1.13). Catalysed by sucrose synthase: 126784545, 126785310, 126792859, 126796460, 126797172.
UDP-glucose <=> alpha,alpha'-Trehalose 6-phosphate. UDP-glucose + alpha-D-Glucose 6-phosphate <=> UDP + alpha,alpha'-Trehalose 6-phosphate (R02737, EC 2.4.1.15). Catalysed by trehalose 6-phosphate synthase/phosphatase: 126785810, 126785821, 126786357, 126787027, 126788587, 126789093, 126789790, 126792531, 126792631, 126793844, 126796170.
alpha,alpha'-Trehalose 6-phosphate <=> alpha,alpha-Trehalose. alpha,alpha'-Trehalose 6-phosphate + H2O <=> alpha,alpha-Trehalose + Orthophosphate (R02778, EC 3.1.3.12). Catalysed by trehalose 6-phosphate phosphatase: 126784445, 126794058, 126795229, 126801478, 126803033; trehalose 6-phosphate synthase/phosphatase: 126785810, 126785821, 126786357, 126787027, 126788587, 126789093, 126789790, 126792531, 126792631, 126793844, 126796170.
Links UDP-glucose and UDP-6-sulfoquinovose. UDP-glucose + Sulfite <=> UDP-6-sulfoquinovose + H2O (R05775, EC 3.13.1.1). Catalysed by UDP-sulfoquinovose synthase: 126785213.
(S)-3-Methyl-2-oxopentanoic acid + Enzyme N6-(lipoyl)lysine <=> [Dihydrolipoyllysine-residue (2-methylpropanoyl)transferase] S-(2-methylbutanoyl)dihydrolipoyllysine + CO2 (R04225, EC 1.2.4.4). Catalysed by 2-oxoisovalerate dehydrogenase E1 component subunit alpha: 126782670; 2-oxoisovalerate dehydrogenase E1 component subunit beta: 126789307.
Episterol + 2 Ferrocytochrome b5 + Oxygen + 2 H+ <=> 5,7,24(28)-Ergostatrienol + 2 Ferricytochrome b5 + 2 H2O (R07505). Catalysed by Delta7-sterol 5-desaturase: 126783231.

Other genes on the map:
126791455: pyruvate, orthophosphate dikinase [K01006; EC 2.7.9.1]
126788990: N-carbamoylputrescine amidase [K12251; EC 3.5.1.53]
126791415: PHYB activation tagged suppressor 1 [K15639; EC 1.14.-.-]
126782150: carlactone C-19 oxidase [K20771; EC 1.14.-.-]

Modules complete in this genome:
Lysine biosynthesis, DAP aminotransferase pathway, aspartate => lysine (M00527)
Jasmonic acid biosynthesis (M00113)
Valine/isoleucine biosynthesis, pyruvate => valine / 2-oxobutanoate => isoleucine (M00019)
Cysteine biosynthesis, serine => cysteine (M00021)
Shikimate pathway, phosphoenolpyruvate + erythrose-4P => chorismate (M00022)
Tryptophan biosynthesis, chorismate => tryptophan (M00023)
Riboflavin biosynthesis, plants and bacteria, GTP => riboflavin/FMN/FAD (M00125)
Ethylene biosynthesis, methionine => ethylene (M00368)
C10-C20 isoprenoid biosynthesis, plants (M00366)
Histidine biosynthesis, PRPP => histidine (M00026)
Flavanone biosynthesis, phenylalanine => naringenin (M00137)
Flavonoid biosynthesis, naringenin => pelargonidin (M00138)
Monolignol biosynthesis, phenylalanine/tyrosine => monolignol (M00039)
Glyoxylate cycle (M00012)
Ascorbate biosynthesis, plants, fructose-6P => ascorbate (M00114)
Threonine biosynthesis, aspartate => homoserine => threonine (M00018)
Heme biosynthesis, plants and bacteria, glutamate => heme (M00121)
C5 isoprenoid biosynthesis, mevalonate pathway (M00095)
Leucine biosynthesis, 2-oxoisovalerate => 2-oxoisocaproate (M00432)
Gibberellin A12 biosynthesis, plants, GAPP => GA12 (M00927)
Flavanone biosynthesis, p-coumaroyl-CoA => liquiritigenin (M00940)
Phytosterol biosynthesis, squalene 2,3-epoxide => campesterol/sitosterol (M00917)
Phylloquinone biosynthesis, chorismate (+ phytyl-PP) => phylloquinol (M00932)
Plastoquinone biosynthesis, homogentisate + solanesyl-PP => plastoquinol (M00933)
Lutein biosynthesis, plants, lycopene => lutein (M01040)
Xanthophyll cycle (M01046)
Zeaxanthin biosynthesis, lycopene => beta-carotene => zeaxanthin (M01045)
